Nitrogen metabolism in an organism or community that the file does not name
Subsystem of Tepidimicrobiaceae_MAG_06_testmultiplegenomes (TheMEMOLab/SalmonMicrobialGenomeAtlas_SMGA), a genome-scale metabolic model of an organism or community that the file does not name. It holds 4 reactions and 2 genes.
The model file names no subsystems; reactions are grouped by the subsystem or pathway that their identifiers have in BiGG, VMH, KEGG or MetaCyc, so a group may be only a fragment of its pathway.

1. ammonia NAD plus oxidoreductase, EC 1.7.1.10, 1.7.99.1
   H2O + Ammonium + NAD+ <=> 2 H+ + NADH + hdxlamn  (cytosol)
   Genes: Tepidimicrobiaceae_MAG_06__testmultiplegenomes.RAST.CDS.1805

2. NIRBD RXNc, EC 1.6.6.-, 1.7.1.15, 1.7.1.4
   5 H+ + 3 NADH + Nitrite => 2 H2O + Ammonium + 3 NAD+  (cytosol)
   Genes: Tepidimicrobiaceae_MAG_06__testmultiplegenomes.RAST.CDS.1529

3. Nitrite reductase NADPH, EC 1.7.1.4
   5 H+ + Nitrite + 3 NADPH => 2 H2O + Ammonium + 3 NADP+  (cytosol)
   Genes: Tepidimicrobiaceae_MAG_06__testmultiplegenomes.RAST.CDS.1529

4. carbamate hydro lyase, EC 3.5.1.110, 4.2.1.104
   2 H+ + cbmt => Ammonium + CO2  (cytosol)
   Genes: unknown gene

Genes: Tepidimicrobiaceae_MAG_06__testmultiplegenomes.RAST.CDS.1805, Tepidimicrobiaceae_MAG_06__testmultiplegenomes.RAST.CDS.1529